# Microbial metabolism in diverse environments - Amycolatopsis mongoliensis (part 2 of 3)
KEGG pathway amog01120
Organism: Amycolatopsis mongoliensis (Prokaryotes > Bacteria > Actinomycetota > Amycolatopsis)
Genes are placed on KEGG's reference pathway by orthology. The organism may not use every step.

Further reactions
10-Formyltetrahydrofolate <=> 5,10-Methenyltetrahydrofolate. 5,10-Methenyltetrahydrofolate + H2O <=> 10-Formyltetrahydrofolate + H+ (R01655, EC 3.5.4.9). Catalysed by methylenetetrahydrofolate dehydrogenase (NADP+) / methenyltetrahydrofolate cyclohydrolase: QRX60_07255.
5,10-Methenyltetrahydrofolate <=> 5,10-Methylenetetrahydrofolate. 5,10-Methylenetetrahydrofolate + NADP+ <=> 5,10-Methenyltetrahydrofolate + NADPH (R01220, EC 1.5.1.5). Catalysed by methylenetetrahydrofolate dehydrogenase (NADP+) / methenyltetrahydrofolate cyclohydrolase: QRX60_07255.
5,10-Methylenetetrahydrofolate <=> 5-Methyltetrahydrofolate. 5-Methyltetrahydrofolate + NAD+ <=> 5,10-Methylenetetrahydrofolate + NADH + H+ (R07168, EC 1.5.1.54). Catalysed by methylenetetrahydrofolate reductase (NADH): QRX60_25345.
Maleamate <=> Maleic acid. Maleic acid + Ammonia <=> Maleamate + H2O (R03540, EC 3.5.1.107). Catalysed by maleamate amidohydrolase: QRX60_45620.
Maleic acid <=> Fumarate (R01087, EC 5.2.1.1). Catalysed by maleate isomerase: QRX60_20185, QRX60_29265.
(2R)-O-Phospho-3-sulfolactate <=> (2R)-3-Sulfolactate. (2R)-O-Phospho-3-sulfolactate + H2O <=> (2R)-3-Sulfolactate + Orthophosphate (R05789, EC 3.1.3.71). Catalysed by 2-phosphosulfolactate phosphatase: QRX60_50810.
(2R)-3-Sulfolactate <=> 3-Sulfopyruvate. (2R)-3-Sulfolactate + NAD+ <=> 3-Sulfopyruvate + NADH + H+ (R07136, EC 1.1.1.37). Catalysed by malate dehydrogenase: QRX60_37740.
D-Galactonate <=> 2-Dehydro-3-deoxy-D-galactonate. D-Galactonate <=> 2-Dehydro-3-deoxy-D-galactonate + H2O (R03033, EC 4.2.1.6). Catalysed by galactonate dehydratase: dgoD (QRX60_13155), QRX60_49445.
L-Ribulose 5-phosphate <=> D-Xylulose 5-phosphate (R05850, EC 5.1.3.4). Catalysed by L-ribulose-5-phosphate 4-epimerase: QRX60_36185.
2-Dehydro-3-deoxy-D-gluconate <=> 2-Dehydro-3-deoxy-6-phospho-D-gluconate. ATP + 2-Dehydro-3-deoxy-D-gluconate <=> ADP + 2-Dehydro-3-deoxy-6-phospho-D-gluconate (R01541, EC 2.7.1.45). Catalysed by 2-dehydro-3-deoxygluconokinase: QRX60_43785, QRX60_47140.
3-Oxopropanoate <=> Acetyl-CoA. 3-Oxopropanoate + CoA + NAD+ <=> Acetyl-CoA + CO2 + NADH + H+ (R00705, EC 1.2.1.18, 1.2.1.27). Catalysed by malonate-semialdehyde dehydrogenase (acetylating) / methylmalonate-semialdehyde dehydrogenase: QRX60_47705, QRX60_49855.
3-Oxopropanoate <=> Acetyl-CoA. 3-Oxopropanoate + CoA + NADP+ <=> Acetyl-CoA + CO2 + NADPH + H+ (R00706, EC 1.2.1.18). Catalysed by malonate-semialdehyde dehydrogenase (acetylating) / methylmalonate-semialdehyde dehydrogenase: QRX60_47705, QRX60_49855.
D-Fructose 6-phosphate <=> D-Fructose 1,6-bisphosphate. ATP + D-Fructose 6-phosphate <=> ADP + D-Fructose 1,6-bisphosphate (R00756, EC 2.7.1.11). Catalysed by ATP-dependent phosphofructokinase / diphosphate-dependent phosphofructokinase: QRX60_26035.
3-(Methylthio)acryloyl-CoA <=> Methanethiol + Acetaldehyde. 3-(Methylthio)acryloyl-CoA + 2 H2O <=> Acetaldehyde + Methanethiol + CoA + CO2 (R10936, EC 4.2.1.155). Catalysed by (methylthio)acryloyl-CoA hydratase: QRX60_32475.
Benzaldehyde <=> Benzoate. Benzaldehyde + NAD+ + H2O <=> Benzoate + NADH + H+ (R01419, EC 1.2.1.28). Catalysed by benzaldehyde dehydrogenase (NAD): QRX60_45845.
(Z)-But-2-ene-1,2,3-tricarboxylate <=> (2S,3R)-3-Hydroxybutane-1,2,3-tricarboxylate. (2S,3R)-3-Hydroxybutane-1,2,3-tricarboxylate <=> (Z)-But-2-ene-1,2,3-tricarboxylate + H2O (R04425, EC 4.2.1.99). Catalysed by aconitate hydratase A / 2-methylisocitrate dehydratase: QRX60_38780.
Acetaldehyde <=> Acetate. Acetaldehyde + NAD+ + H2O <=> Acetate + NADH + H+ (R00710, EC 1.2.1.3). Catalysed by aldehyde dehydrogenase (NAD+): QRX60_06880, QRX60_23400, QRX60_45415, QRX60_45500.
Acetaldehyde <=> Acetate. Acetaldehyde + NADP+ + H2O <=> Acetate + NADPH + H+ (R00711, EC 1.2.1.-). Catalysed by aldehyde dehydrogenase: QRX60_18105, QRX60_40970.
Glycolate <=> Glyoxylate. Glycolate + Oxygen <=> Glyoxylate + Hydrogen peroxide (R00475, EC 1.1.3.15). Catalysed by glycolate dehydrogenase FAD-linked subunit: QRX60_04065, QRX60_12800, QRX60_20125, QRX60_50965.
Glycolate <=> Glyoxylate. Glycolate + Acceptor <=> Glyoxylate + Reduced acceptor (R00476, EC 1.1.99.14). Catalysed by glycolate dehydrogenase FAD-linked subunit: QRX60_04065, QRX60_12800, QRX60_20125, QRX60_50965.
Glycolate <=> Glyoxylate. Glycolate + NAD+ <=> Glyoxylate + NADH + H+ (R00717, EC 1.1.1.26). Catalysed by glyoxylate reductase: QRX60_01460.
Succinate + 2-Hydroxy-2,4-pentadienoate <=> 2-Hydroxy-6-oxonona-2,4-diene-1,9-dioate. 2-Hydroxy-2,4-pentadienoate + Succinate <=> 2-Hydroxy-6-oxonona-2,4-diene-1,9-dioate + H2O (R02603, EC 3.7.1.14). Catalysed by 2-hydroxy-6-oxonona-2,4-dienedioate hydrolase: QRX60_28980, QRX60_32850, QRX60_49295.
Fumarate + Acetoacetate <=> 4-Fumarylacetoacetate. Acetoacetate + Fumarate <=> 4-Fumarylacetoacetate + H2O (R01364, EC 3.7.1.2). Catalysed by fumarylacetoacetase: fahA (QRX60_33310), fahA (QRX60_48045).
(S)-Malate <=> Glyoxylate. (S)-Malate + CoA <=> Acetyl-CoA + H2O + Glyoxylate (R00472, EC 2.3.3.9). Catalysed by malate synthase: aceB (QRX60_01125), aceB (QRX60_02490).
Pyruvate <=> Phosphoenolpyruvate. ATP + Pyruvate <=> ADP + Phosphoenolpyruvate (R00200, EC 2.7.1.40). Catalysed by pyruvate kinase: pyk (QRX60_26070), QRX60_40920.
Phosphoenolpyruvate <=> Enolpyruvoyl-2-diphospho-5'-guanosine. Phosphoenolpyruvate + GTP <=> Enolpyruvoyl-2-diphospho-5'-guanosine + Diphosphate (R12646, EC 2.7.7.105). Catalysed by 2-phospho-L-lactate/phosphoenolpyruvate guanylyltransferase: cofC.
Enolpyruvoyl-2-diphospho-5'-guanosine + 7,8-Didemethyl-8-hydroxy-5-deazariboflavin <=> Dehydro coenzyme F420-0. Enolpyruvoyl-2-diphospho-5'-guanosine + 7,8-Didemethyl-8-hydroxy-5-deazariboflavin <=> GMP + Dehydro coenzyme F420-0 (R12648, EC 2.7.8.28). Catalysed by LPPG:FO 2-phospho-L-lactate transferase: cofD.
Dehydro coenzyme F420-0 <=> Coenzyme F420-0. Coenzyme F420-0 + FMN <=> Dehydro coenzyme F420-0 + Reduced FMN (R12720, EC 1.3.8.17). Catalysed by dehydro coenzyme F420 reductase / coenzyme F420-0:L-glutamate ligase / coenzyme F420-1:gamma-L-glutamate ligase: QRX60_06185.
Pyruvate <=> Acetyl-CoA. Pyruvate + CoA + NAD+ <=> Acetyl-CoA + CO2 + NADH + H+ (R00209, EC 1.2.1.104). Catalysed by pyruvate dehydrogenase E1 component subunit alpha: pdhA (QRX60_41675); pyruvate dehydrogenase E1 component subunit beta: QRX60_41680; pyruvate dehydrogenase E1 component: aceE (QRX60_00125), QRX60_00770; dihydrolipoyl dehydrogenase: lpdA (QRX60_24375), lpdA (QRX60_24590); pyruvate dehydrogenase E2 component (dihydrolipoyllysine-residue acetyltransferase): QRX60_09465, sucB (QRX60_24585), QRX60_41685.
Pyruvate <=> Acetyl-CoA. Acetyl-CoA + Formate <=> CoA + Pyruvate (R00212, EC 2.3.1.54). Catalysed by formate C-acetyltransferase: pflB (QRX60_43020).
Pyruvate + Succinate semialdehyde <=> 2,4-Dihydroxyhept-2-enedioate. Succinate semialdehyde + Pyruvate <=> 2,4-Dihydroxyhept-2-enedioate (R01647, EC 4.1.2.52). Catalysed by 4-hydroxy-2-oxoheptanedioate aldolase: QRX60_30430, QRX60_37625, QRX60_42195.
Succinate semialdehyde <=> Succinate. Succinate semialdehyde + NAD+ + H2O <=> Succinate + NADH + H+ (R00713, EC 1.2.1.16). Catalysed by succinate-semialdehyde dehydrogenase / glutarate-semialdehyde dehydrogenase: QRX60_20160, QRX60_26100, QRX60_42385, QRX60_46335.
Succinate semialdehyde <=> Succinate. Succinate semialdehyde + NADP+ + H2O <=> Succinate + NADPH + H+ (R00714, EC 1.2.1.16, 1.2.1.79). Catalysed by succinate-semialdehyde dehydrogenase / glutarate-semialdehyde dehydrogenase: QRX60_20160, QRX60_26100, QRX60_42385, QRX60_46335.
(S)-3-Hydroxybutanoyl-CoA <=> Acetoacetyl-CoA. (S)-3-Hydroxybutanoyl-CoA + NADP+ <=> Acetoacetyl-CoA + NADPH + H+ (R01976, EC 1.1.1.157). Catalysed by 3-hydroxybutyryl-CoA dehydrogenase: QRX60_13385, QRX60_13865, QRX60_20750.
4-Methylcatechol <=> 3-Methyl-cis,cis-hexadienedioate. 4-Methylcatechol + Oxygen <=> 3-Methyl-cis,cis-hexadienedioate (R05299, EC 1.13.11.1). Catalysed by catechol 1,2-dioxygenase: QRX60_44340, catA.
Oxaloacetate <=> Phosphoenolpyruvate. GTP + Oxaloacetate <=> GDP + Phosphoenolpyruvate + CO2 (R00431, EC 4.1.1.32). Catalysed by phosphoenolpyruvate carboxykinase (GTP): QRX60_12135, QRX60_44050.
Oxaloacetate <=> Phosphoenolpyruvate. ITP + Oxaloacetate <=> IDP + Phosphoenolpyruvate + CO2 (R00726, EC 4.1.1.32). Catalysed by phosphoenolpyruvate carboxykinase (GTP): QRX60_12135, QRX60_44050.
Adipate semialdehyde <=> Adipate. Adipate semialdehyde + NADP+ + H2O <=> Adipate + NADPH + H+ (R05099, EC 1.2.1.4). Catalysed by NADP-dependent aldehyde dehydrogenase: QRX60_45345, QRX60_45350, QRX60_46660.
Adipyl-CoA <=> 5-Carboxy-2-pentenoyl-CoA. Adipyl-CoA + FAD <=> 5-Carboxy-2-pentenoyl-CoA + FADH2 (R06943, EC 1.3.99.-). Catalysed by acyl-CoA dehydrogenase: QRX60_00080.
L-Glutamate <=> L-Glutamine. 2 L-Glutamate + NADP+ <=> L-Glutamine + 2-Oxoglutarate + NADPH + H+ (R00114, EC 1.4.1.13). Catalysed by glutamate synthase (NADPH) large chain: gltB; glutamate synthase (NADPH) small chain: QRX60_23810, QRX60_25255.
L-Glutamate <=> 2-Oxoglutarate. L-Glutamate + NAD+ + H2O <=> 2-Oxoglutarate + Ammonia + NADH + H+ (R00243, EC 1.4.1.2, 1.4.1.3). Catalysed by glutamate dehydrogenase (NAD(P)+): QRX60_04380, QRX60_38840; glutamate dehydrogenase: QRX60_50885.
2-Oxoglutarate <=> Succinyl-CoA. 2-Oxoglutarate + CoA + NAD+ <=> Succinyl-CoA + CO2 + NADH + H+ (R08549, EC 1.2.1.105). Catalysed by dihydrolipoyl dehydrogenase: lpdA; multifunctional 2-oxoglutarate metabolism enzyme: QRX60_19705, QRX60_30370.
L-Glutamate <=> 4-Aminobutanoate. L-Glutamate <=> 4-Aminobutanoate + CO2 (R00261, EC 4.1.1.15). Catalysed by glutamate decarboxylase: QRX60_14195.
4-Aminobutanoate <=> Succinate semialdehyde. 4-Aminobutanoate + 2-Oxoglutarate <=> Succinate semialdehyde + L-Glutamate (R01648, EC 2.6.1.19). Catalysed by 4-aminobutyrate aminotransferase: QRX60_10460, QRX60_20155; 4-aminobutyrate aminotransferase / (S)-3-amino-2-methylpropionate transaminase / 5-aminovalerate transaminase: gabT.
L-Glutamate <=> L-Glutamyl-tRNA(Glu). tRNA(Glu) + L-Glutamate + ATP <=> L-Glutamyl-tRNA(Glu) + Diphosphate + AMP (R05578, EC 6.1.1.17). Catalysed by glutamyl-tRNA synthetase: gltX (QRX60_02170).
L-Glutamyl-tRNA(Glu) <=> (S)-4-Amino-5-oxopentanoate. L-Glutamyl-tRNA(Glu) + NADPH + H+ <=> (S)-4-Amino-5-oxopentanoate + tRNA(Glu) + NADP+ (R04109, EC 1.2.1.70). Catalysed by glutamyl-tRNA reductase: QRX60_08855.
(S)-4-Amino-5-oxopentanoate <=> 5-Aminolevulinate. 5-Aminolevulinate <=> (S)-4-Amino-5-oxopentanoate (R02272, EC 5.4.3.8). Catalysed by glutamate-1-semialdehyde 2,1-aminomutase: QRX60_08425, hemL (QRX60_08795).
5-Aminolevulinate <=> Porphobilinogen. 2 5-Aminolevulinate <=> Porphobilinogen + 2 H2O (R00036, EC 4.2.1.24). Catalysed by porphobilinogen synthase: hemB (QRX60_08840).
Porphobilinogen <=> Hydroxymethylbilane. 4 Porphobilinogen + H2O <=> Hydroxymethylbilane + 4 Ammonia (R00084, EC 2.5.1.61). Catalysed by hydroxymethylbilane synthase: hemC (QRX60_08850).
Hydroxymethylbilane <=> Uroporphyrinogen III. Hydroxymethylbilane <=> Uroporphyrinogen III + H2O (R03165, EC 4.2.1.75). Catalysed by uroporphyrinogen-III synthase: QRX60_05660, QRX60_05680; uroporphyrinogen III methyltransferase / synthase: QRX60_08845.
Uroporphyrinogen III <=> Precorrin 2. 2 S-Adenosyl-L-methionine + Uroporphyrinogen III <=> 2 S-Adenosyl-L-homocysteine + Precorrin 2 (R03194, EC 2.1.1.107). Catalysed by uroporphyrin-III C-methyltransferase / precorrin-2 dehydrogenase / sirohydrochlorin ferrochelatase: cobA (QRX60_39025); uroporphyrinogen III methyltransferase / synthase: QRX60_08845.
Precorrin 2 <=> Sirohydrochlorin. Precorrin 2 + NAD+ <=> Sirohydrochlorin + NADH + H+ (R03947, EC 1.3.1.76). Catalysed by uroporphyrin-III C-methyltransferase / precorrin-2 dehydrogenase / sirohydrochlorin ferrochelatase: cobA.
Isocitrate <=> Glyoxylate. Isocitrate <=> Succinate + Glyoxylate (R00479, EC 4.1.3.1). Catalysed by isocitrate/methylisocitrate lyase: aceA (QRX60_02495), aceA (QRX60_49265).
3-Phospho-D-glycerate <=> 3-Phosphonooxypyruvate. 3-Phospho-D-glycerate + NAD+ <=> 3-Phosphonooxypyruvate + NADH + H+ (R01513, EC 1.1.1.95). Catalysed by D-3-phosphoglycerate dehydrogenase / 2-oxoglutarate reductase: serA (QRX60_02200).
D-Fructose 6-phosphate <=> D-Erythrose 4-phosphate. D-Fructose 6-phosphate + Orthophosphate <=> Acetyl phosphate + D-Erythrose 4-phosphate + H2O (R00761, EC 4.1.2.22). Catalysed by xylulose-5-phosphate/fructose-6-phosphate phosphoketolase: QRX60_41345.
D-Fructose 6-phosphate <=> D-Fructose 1,6-bisphosphate. Diphosphate + D-Fructose 6-phosphate <=> Orthophosphate + D-Fructose 1,6-bisphosphate (R00764, EC 2.7.1.90). Catalysed by ATP-dependent phosphofructokinase / diphosphate-dependent phosphofructokinase: QRX60_26035.
D-Ribose 5-phosphate <=> 5-Phospho-alpha-D-ribose 1-diphosphate. ATP + D-Ribose 5-phosphate <=> AMP + 5-Phospho-alpha-D-ribose 1-diphosphate (R01049, EC 2.7.6.1). Catalysed by ribose-phosphate pyrophosphokinase: QRX60_11080, QRX60_18285.
L-Serine <=> 5,10-Methylenetetrahydromethanopterin. L-Serine + 5,6,7,8-Tetrahydromethanopterin <=> 5,10-Methylenetetrahydromethanopterin + Glycine + H2O (R09099, EC 2.1.2.1). Catalysed by glycine hydroxymethyltransferase: glyA.
2-Phospho-D-glycerate <=> 3-Phospho-D-glycerate (R01518, EC 5.4.2.11). Catalysed by 2,3-bisphosphoglycerate-dependent phosphoglycerate mutase: QRX60_08975.
alpha-D-Glucose 6-phosphate <=> beta-D-Fructose 6-phosphate (R02740, EC 5.3.1.9). Catalysed by glucose-6-phosphate isomerase: QRX60_27945.
Homogentisate <=> 4-Maleylacetoacetate. Homogentisate + Oxygen <=> 4-Maleylacetoacetate (R02519, EC 1.13.11.5). Catalysed by homogentisate 1,2-dioxygenase: QRX60_10660.
Benzene-1,2,4-triol <=> 2-Maleylacetate. Benzene-1,2,4-triol + Oxygen <=> 2-Maleylacetate (R03891, EC 1.13.11.37). Catalysed by hydroxyquinol 1,2-dioxygenase: QRX60_38310.
Benzene-1,2,4-triol <=> 3-Hydroxy-cis,cis-muconate. Benzene-1,2,4-triol + Oxygen <=> 3-Hydroxy-cis,cis-muconate (R04061, EC 1.13.11.37). Catalysed by hydroxyquinol 1,2-dioxygenase: QRX60_38310.
Maleylpyruvate <=> 3-Fumarylpyruvate (R03868, EC 5.2.1.4). Catalysed by maleylpyruvate isomerase: QRX60_07475, QRX60_26230.
4-Hydroxybenzoate <=> Phenol. 4-Hydroxybenzoate <=> Phenol + CO2 (R01238, EC 4.1.1.61). Catalysed by flavin prenyltransferase: QRX60_22760, QRX60_49275.
3,4-Dihydroxybenzoate <=> 3-Carboxy-cis,cis-muconate. 3,4-Dihydroxybenzoate + Oxygen <=> 3-Carboxy-cis,cis-muconate (R01631, EC 1.13.11.3). Catalysed by protocatechuate 3,4-dioxygenase, alpha subunit: pcaG (QRX60_01400); protocatechuate 3,4-dioxygenase, beta subunit: pcaH (QRX60_01405).
Formate <=> CO2. Formate + NAD+ <=> H+ + CO2 + NADH (R00519, EC 1.17.1.9). Catalysed by formate dehydrogenase major subunit: fdh (QRX60_39685); formate dehydrogenase iron-sulfur subunit: QRX60_39680.
4-Hydroxybenzoate <=> 3,4-Dihydroxybenzoate. 4-Hydroxybenzoate + Oxygen + NADPH + H+ <=> 3,4-Dihydroxybenzoate + NADP+ + H2O (R01298, EC 1.14.13.2). Catalysed by p-hydroxybenzoate 3-monooxygenase: QRX60_21720, QRX60_40370.
Benzoyl-CoA <=> 2,3-Epoxy-2,3-dihydrobenzoyl-CoA. Benzoyl-CoA + NADPH + H+ + Oxygen <=> 2,3-Epoxy-2,3-dihydrobenzoyl-CoA + NADP+ + H2O (R09555, EC 1.14.13.208). Catalysed by benzoyl-CoA 2,3-epoxidase subunit B: boxB (QRX60_15605).
2,3-Dihydroxybenzoate <=> Catechol. 2,3-Dihydroxybenzoate <=> Catechol + CO2 (R00821, EC 4.1.1.46). Catalysed by 2,3-dihydroxybenzoate decarboxylase: QRX60_33915.
2,3-Dihydroxytoluene <=> 2-Hydroxy-6-keto-2,4-heptadienoate. 2,3-Dihydroxytoluene + Oxygen <=> 2-Hydroxy-6-keto-2,4-heptadienoate (R04089, EC 1.13.11.2). Catalysed by catechol 2,3-dioxygenase: QRX60_28960.
(2R,3S)-2,3-Dimethylmalate <=> Pyruvate. (2R,3S)-2,3-Dimethylmalate <=> Propanoate + Pyruvate (R01355, EC 4.1.3.32). Catalysed by 2,3-dimethylmalate lyase: QRX60_33820.
S-(Hydroxymethyl)glutathione <=> S-Formylglutathione. S-(Hydroxymethyl)glutathione + NAD+ <=> S-Formylglutathione + NADH + H+ (R06983, EC 1.1.1.284). Catalysed by S-(hydroxymethyl)glutathione dehydrogenase / alcohol dehydrogenase: QRX60_45420, QRX60_45495.
3-Hydroxybenzaldehyde <=> 3-Hydroxybenzoate. 3-Hydroxybenzaldehyde + NAD+ + H2O <=> 3-Hydroxybenzoate + NADH + H+ (R07667, EC 1.2.1.28). Catalysed by benzaldehyde dehydrogenase (NAD): QRX60_45845.
4-Hydroxybenzaldehyde <=> 4-Hydroxybenzoate. 4-Hydroxybenzaldehyde + NAD+ + H2O <=> 4-Hydroxybenzoate + NADH + H+ (R01293, EC 1.2.1.28). Catalysed by benzaldehyde dehydrogenase (NAD): QRX60_45845.
D-Gluconic acid <=> 6-Phospho-D-gluconate. ATP + D-Gluconic acid <=> ADP + 6-Phospho-D-gluconate (R01737, EC 2.7.1.12). Catalysed by gluconokinase: QRX60_05495.
2-Keto-D-gluconic acid <=> 6-Phospho-2-dehydro-D-gluconate. ATP + 2-Keto-D-gluconic acid <=> ADP + 6-Phospho-2-dehydro-D-gluconate (R02658, EC 2.7.1.13). Catalysed by dehydrogluconokinase: QRX60_13140.
2-Dehydro-3-deoxy-D-gluconate <=> (4S)-4,6-Dihydroxy-2,5-dioxohexanoate. 2-Dehydro-3-deoxy-D-gluconate + NAD+ <=> (4S)-4,6-Dihydroxy-2,5-dioxohexanoate + NADH + H+ (R01542, EC 1.1.1.127). Catalysed by 2-dehydro-3-deoxy-D-gluconate 5-dehydrogenase: QRX60_44560.
L-Aspartate 4-semialdehyde <=> (2S,4S)-4-Hydroxy-2,3,4,5-tetrahydrodipicolinate. L-Aspartate 4-semialdehyde + Pyruvate <=> (2S,4S)-4-Hydroxy-2,3,4,5-tetrahydrodipicolinate + H2O (R10147, EC 4.3.3.7). Catalysed by 4-hydroxy-tetrahydrodipicolinate synthase: QRX60_13660, dapA (QRX60_22745), QRX60_35370, QRX60_45390, dapA (QRX60_48450).
L-2,4-Diaminobutanoate <=> 1,3-Diaminopropane. L-2,4-Diaminobutanoate <=> 1,3-Diaminopropane + CO2 (R07650, EC 4.1.1.86). Catalysed by L-2,4-diaminobutyrate decarboxylase: QRX60_27235.
Ectoine <=> 5-Hydroxyectoine. Ectoine + 2-Oxoglutarate + Oxygen <=> 5-Hydroxyectoine + Succinate + CO2 (R08050, EC 1.14.11.55). Catalysed by ectoine hydroxylase: thpD (QRX60_15695).
3-Hydroxypimeloyl-CoA <=> 3-Oxopimeloyl-CoA. 3-Hydroxypimeloyl-CoA + NAD+ <=> 3-Oxopimeloyl-CoA + NADH + H+ (R05305, EC 1.1.1.35). Catalysed by 3-hydroxyacyl-CoA dehydrogenase / enoyl-CoA hydratase / 3-hydroxybutyryl-CoA epimerase: QRX60_20055.
3-Oxopimeloyl-CoA <=> Glutaryl-CoA. 3-Oxopimeloyl-CoA + CoA <=> Glutaryl-CoA + Acetyl-CoA (R05586, EC 2.3.1.16). Catalysed by acetyl-CoA acyltransferase: QRX60_26505, QRX60_26950, QRX60_34255, QRX60_37475.
Xanthine <=> Urate. Xanthine + NAD+ + H2O <=> Urate + NADH + H+ (R02103, EC 1.17.1.4). Catalysed by xanthine dehydrogenase YagR molybdenum-binding subunit: QRX60_47730; xanthine dehydrogenase YagS FAD-binding subunit: QRX60_33975, QRX60_47725.
Urate <=> 5-Hydroxyisourate. Urate + Oxygen + H2O <=> 5-Hydroxyisourate + Hydrogen peroxide (R02106, EC 1.7.3.3). Catalysed by urate oxidase: pucL (QRX60_01065).
5-Hydroxyisourate <=> 5-Hydroxy-2-oxo-4-ureido-2,5-dihydro-1H-imidazole-5-carboxylate. 5-Hydroxyisourate + H2O <=> 5-Hydroxy-2-oxo-4-ureido-2,5-dihydro-1H-imidazole-5-carboxylate (R06601, EC 3.5.2.17). Catalysed by 5-hydroxyisourate hydrolase: uraH (QRX60_01060).
5-Hydroxy-2-oxo-4-ureido-2,5-dihydro-1H-imidazole-5-carboxylate <=> (S)-Allantoin. 5-Hydroxy-2-oxo-4-ureido-2,5-dihydro-1H-imidazole-5-carboxylate <=> (S)-Allantoin + CO2 (R06604, EC 4.1.1.97). Catalysed by 2-oxo-4-hydroxy-4-carboxy-5-ureidoimidazoline decarboxylase: uraD (QRX60_01055).
(S)-Allantoin <=> Allantoate. (S)-Allantoin + H2O <=> Allantoate (R02425, EC 3.5.2.5). Catalysed by allantoinase: allB (QRX60_01045).
Allantoate <=> (S)-Ureidoglycolate + Urea. Allantoate + H2O <=> (S)-Ureidoglycolate + Urea (R02422, EC 3.5.3.4). Catalysed by allantoicase: alc (QRX60_01040).
Urea <=> HCO3- + Ammonia. Urea + 2 H2O <=> HCO3- + 2 Ammonia (R13420, EC 3.5.1.5). Catalysed by urease subunit alpha: QRX60_16455; urease subunit beta: QRX60_16450; urease subunit gamma: QRX60_16445.
Ammonia <=> L-Glutamine. ATP + L-Glutamate + Ammonia <=> ADP + Orthophosphate + L-Glutamine (R00253, EC 6.3.1.2). Catalysed by glutamine synthetase: QRX60_01670, glnA (QRX60_05115), glnA (QRX60_05175), QRX60_25220, QRX60_26725, QRX60_27250.
(S)-Allantoin <=> (R)(-)-Allantoin (R03925, EC 5.1.99.3). Catalysed by allantoin racemase: QRX60_46920.
1,3,7-Trimethyluric acid <=> 3,6,8-Trimethylallantoin. 1,3,7-Trimethyluric acid + Oxygen + 2 H2O <=> 3,6,8-Trimethylallantoin + CO2 + Hydrogen peroxide (R07981, EC 1.7.3.3). Catalysed by urate oxidase: pucL.
Acrylic acid <=> Propenoyl-CoA. Acetyl-CoA + Acrylic acid <=> Acetate + Propenoyl-CoA (R05509, EC 2.8.3.12). Catalysed by glutaconate CoA-transferase, subunit A: QRX60_01420; glutaconate CoA-transferase, subunit B: QRX60_01415.
Acrylic acid <=> Acrylamide. Acrylic acid + Ammonia <=> Acrylamide + H2O (R05551, EC 3.5.1.4). Catalysed by amidase: QRX60_05170, QRX60_09205, QRX60_18775, QRX60_30635, QRX60_33070, QRX60_42365, QRX60_45880.
O-Succinyl-L-homoserine + Hydrogen sulfide <=> L-Homocysteine + Succinate (R01288, EC 2.5.1.48). Catalysed by cystathionine gamma-synthase: QRX60_11180, QRX60_18850.
Hydrogen sulfide <=> Polysulfide. n Hydrogen sulfide + n Quinone <=> Polysulfide + n Hydroquinone (R10152, EC 1.8.5.4). Catalysed by sulfide:quinone oxidoreductase: QRX60_23160, QRX60_23210, QRX60_41125.
3-Oxoadipate <=> 2-Maleylacetate. 3-Oxoadipate + NAD+ <=> 2-Maleylacetate + NADH + H+ (R02988, EC 1.3.1.32). Catalysed by maleylacetate reductase: QRX60_44360.
3-Oxoadipate <=> 2-Maleylacetate. 3-Oxoadipate + NADP+ <=> 2-Maleylacetate + NADPH + H+ (R02989, EC 1.3.1.32). Catalysed by maleylacetate reductase: QRX60_44360.
3-Oxoadipate <=> 3-Oxoadipyl-CoA. Succinyl-CoA + 3-Oxoadipate <=> Succinate + 3-Oxoadipyl-CoA (R02990, EC 2.8.3.6). Catalysed by 3-oxoadipate CoA-transferase, alpha subunit: QRX60_30425.
Anthranilate <=> Anthraniloyl-CoA. ATP + Anthranilate + CoA <=> AMP + Diphosphate + Anthraniloyl-CoA (R00982, EC 6.2.1.32). Catalysed by 2-aminobenzoate-CoA ligase: QRX60_34135.
Anthraniloyl-CoA <=> 2-Amino-5-oxocyclohex-1-enecarbonyl-CoA. Anthraniloyl-CoA + Oxygen + 2 NADH + 2 H+ <=> 2-Amino-5-oxocyclohex-1-enecarbonyl-CoA + H2O + 2 NAD+ (R03998, EC 1.14.13.40). Catalysed by anthraniloyl-CoA monooxygenase: QRX60_16890.
Anthraniloyl-CoA <=> 2-Amino-5-oxocyclohex-1-enecarbonyl-CoA. Anthraniloyl-CoA + Oxygen + 2 NADPH + 2 H+ <=> 2-Amino-5-oxocyclohex-1-enecarbonyl-CoA + H2O + 2 NADP+ (R03999, EC 1.14.13.40). Catalysed by anthraniloyl-CoA monooxygenase: QRX60_16890.
Thiosulfate <=> Sulfite. Thiosulfate + Cyanide ion <=> Sulfite + Thiocyanate (R01931, EC 2.8.1.1). Catalysed by thiosulfate/3-mercaptopyruvate sulfurtransferase: QRX60_13445, QRX60_25810.
2-Dehydro-3-deoxy-L-galactonate <=> (4S)-4,6-Dihydroxy-2,5-dioxohexanoate. 2-Dehydro-3-deoxy-L-galactonate + NAD+ <=> (4S)-4,6-Dihydroxy-2,5-dioxohexanoate + NADH + H+ (R11035, EC 1.1.1.389). Catalysed by 2-dehydro-3-deoxy-L-galactonate 5-dehydrogenase: QRX60_44565.
Parapyruvate <=> Pyruvate. Parapyruvate <=> 2 Pyruvate (R00008, EC 4.1.3.17). Catalysed by 4-hydroxy-4-methyl-2-oxoglutarate aldolase: QRX60_32780.
Carbamoyl phosphate <=> Ammonia + CO2. ATP + Ammonia + HCO3- <=> ADP + Carbamoyl phosphate + H2O (R00150, EC 2.7.2.2). Catalysed by carbamate kinase: QRX60_41610.
D-Glucose 1-phosphate <=> UDP-glucose. UTP + D-Glucose 1-phosphate <=> Diphosphate + UDP-glucose (R00289, EC 2.7.7.9). Catalysed by UTP--glucose-1-phosphate uridylyltransferase: QRX60_17955.
UDP-glucose <=> UDP-glucuronate. UDP-glucose + H2O + 2 NAD+ <=> UDP-glucuronate + 2 NADH + 2 H+ (R00286, EC 1.1.1.22). Catalysed by UDPglucose 6-dehydrogenase: QRX60_10965.
4-Carboxy-4-hydroxy-2-oxoadipate <=> Pyruvate + Oxaloacetate. 4-Carboxy-4-hydroxy-2-oxoadipate <=> Oxaloacetate + Pyruvate (R00350, EC 4.1.3.17). Catalysed by 4-hydroxy-4-methyl-2-oxoglutarate aldolase: QRX60_32780.
O-Phospho-L-serine <=> L-Serine. O-Phospho-L-serine + H2O <=> L-Serine + Orthophosphate (R00582, EC 3.1.3.3). Catalysed by phosphoserine phosphatase: serB (QRX60_20835).
Ethanol <=> Acetaldehyde. Ethanol + NADP+ <=> Acetaldehyde + NADPH + H+ (R00746, EC 1.1.1.2). Catalysed by alcohol dehydrogenase (NADP+): QRX60_09035, QRX60_51130.
Ethanol <=> Acetaldehyde. Ethanol + NAD+ <=> Acetaldehyde + NADH + H+ (R00754, EC 1.1.1.1). Catalysed by S-(hydroxymethyl)glutathione dehydrogenase / alcohol dehydrogenase: QRX60_45420, QRX60_45495; alcohol dehydrogenase, propanol-preferring: QRX60_16755, QRX60_23105, QRX60_41450.
D-Fructose 1-phosphate <=> Glycerone phosphate. D-Fructose 1-phosphate <=> Glycerone phosphate + D-Glyceraldehyde (R02568, EC 4.1.2.13). Catalysed by fructose-bisphosphate aldolase, class II: fbaA, QRX60_21215; fructose-bisphosphate aldolase, class I: QRX60_41525.
alpha-D-Glucose <=> beta-D-Glucose (R01602, EC 5.1.3.3). Catalysed by aldose 1-epimerase: QRX60_16525, QRX60_34145.
D-Glucono-1,5-lactone <=> D-Gluconic acid. D-Glucono-1,5-lactone + H2O <=> D-Gluconic acid (R01519, EC 3.1.1.17). Catalysed by gluconolactonase: QRX60_01700.
beta-D-Glucose <=> beta-D-Glucose 6-phosphate. ATP + beta-D-Glucose <=> ADP + beta-D-Glucose 6-phosphate (R01600, EC 2.7.1.2). Catalysed by glucokinase: QRX60_23775, QRX60_25985.
beta-D-Glucose <=> beta-D-Glucose 6-phosphate. Polyphosphate + beta-D-Glucose <=> Polyphosphate + beta-D-Glucose 6-phosphate (R02187, EC 2.7.1.63). Catalysed by polyphosphate glucokinase: QRX60_26800.
alpha-D-Glucose <=> alpha-D-Glucose 6-phosphate. ATP + alpha-D-Glucose <=> ADP + alpha-D-Glucose 6-phosphate (R01786, EC 2.7.1.2). Catalysed by glucokinase: QRX60_23775, QRX60_25985.
alpha-D-Glucose <=> alpha-D-Glucose 6-phosphate. Polyphosphate + alpha-D-Glucose <=> Polyphosphate + alpha-D-Glucose 6-phosphate (R02189, EC 2.7.1.63). Catalysed by polyphosphate glucokinase: QRX60_26800.
Butanal <=> Butanoyl-CoA. Butanal + CoA + NAD+ <=> Butanoyl-CoA + NADH + H+ (R01172, EC 1.2.1.10). Catalysed by acetaldehyde dehydrogenase: QRX60_29035, QRX60_35160.
Butanoyl-CoA <=> Crotonoyl-CoA. Butanoyl-CoA + NADP+ <=> Crotonoyl-CoA + NADPH + H+ (R09738, EC 1.3.1.86). Catalysed by crotonyl-CoA reductase: ccrA (QRX60_02950).
myo-Inositol <=> 2,4,6/3,5-Pentahydroxycyclohexanone. myo-Inositol + NAD+ <=> 2,4,6/3,5-Pentahydroxycyclohexanone + NADH + H+ (R01183, EC 1.1.1.18). Catalysed by myo-inositol 2-dehydrogenase / D-chiro-inositol 1-dehydrogenase: QRX60_01255.
2,4,6/3,5-Pentahydroxycyclohexanone <=> 3D-3,5/4-Trihydroxycyclohexane-1,2-dione. 2,4,6/3,5-Pentahydroxycyclohexanone <=> 3D-3,5/4-Trihydroxycyclohexane-1,2-dione + H2O (R02782, EC 4.2.1.44). Catalysed by inosose dehydratase: QRX60_01265.
3D-3,5/4-Trihydroxycyclohexane-1,2-dione <=> 5-Deoxy-D-glucuronate. 3D-3,5/4-Trihydroxycyclohexane-1,2-dione + H2O <=> 5-Deoxy-D-glucuronate (R08603, EC 3.7.1.22). Catalysed by 3D-(3,5/4)-trihydroxycyclohexane-1,2-dione acylhydrolase (decyclizing): iolD (QRX60_01300), iolD (QRX60_47700).
5-Deoxy-D-glucuronate <=> 2-Deoxy-5-keto-D-gluconic acid (R08503, EC 5.3.1.30). Catalysed by 5-deoxy-glucuronate isomerase: iolB (QRX60_01295).
2-Deoxy-5-keto-D-gluconic acid <=> 2-Deoxy-5-keto-D-gluconic acid 6-phosphate. 2-Deoxy-5-keto-D-gluconic acid + ATP <=> 2-Deoxy-5-keto-D-gluconic acid 6-phosphate + ADP (R05661, EC 2.7.1.92). Catalysed by 5-dehydro-2-deoxygluconokinase: iolC (QRX60_01285), iolC (QRX60_47685).
Benzoyl phosphate <=> Benzoate. Benzoyl phosphate + H2O <=> Benzoate + Orthophosphate (R01421, EC 3.6.1.7). Catalysed by acylphosphatase: QRX60_01175.
Cholesterol <=> Cholest-4-en-3-one. Cholesterol + Oxygen <=> Cholest-4-en-3-one + Hydrogen peroxide (R01459, EC 1.1.3.6). Catalysed by cholesterol oxidase: QRX60_03040, QRX60_07480, QRX60_19630, QRX60_22235.
Cholest-4-en-3-one <=> Delta4-Dafachronic acid. Cholest-4-en-3-one + 6 Reduced ferredoxin + 6 H+ + 3 Oxygen <=> Delta4-Dafachronic acid + 6 Oxidized ferredoxin + 4 H2O (R11357, EC 1.14.15.29). Catalysed by cholest-4-en-3-one 26-monooxygenase: QRX60_26510.
Delta4-Dafachronic acid <=> (25S)-3-Oxocholest-4-en-26-oyl-CoA. ATP + Delta4-Dafachronic acid + CoA <=> AMP + Diphosphate + (25S)-3-Oxocholest-4-en-26-oyl-CoA (R10770, EC 6.2.1.42). Catalysed by 3-oxocholest-4-en-26-oate---CoA ligase: QRX60_26560.
(25S)-3-Oxocholest-4-en-26-oyl-CoA <=> 3-Oxocholest-4,24-dien-26-oyl-CoA. (25S)-3-Oxocholest-4-en-26-oyl-CoA + Acceptor <=> 3-Oxocholest-4,24-dien-26-oyl-CoA + Reduced acceptor (R13463, EC 1.3.99.-). Catalysed by 3-oxocholest-4-en-26-oyl-CoA dehydrogenase alpha subunit: QRX60_25835; 3-oxocholest-4-en-26-oyl-CoA dehydrogenase beta subunit: QRX60_25830.
(25R)-3-Oxocholest-4-en-26-oate <=> (25R)-3-Oxocholest-4-en-26-oyl-CoA. (25R)-3-Oxocholest-4-en-26-oate + ATP + CoA <=> (25R)-3-Oxocholest-4-en-26-oyl-CoA + AMP + Diphosphate (R13461, EC 6.2.1.42). Catalysed by 3-oxocholest-4-en-26-oate---CoA ligase: QRX60_26560.
Pyridoxine <=> Pyridoxal. Pyridoxine + NADP+ <=> Pyridoxal + NADPH + H+ (R01708, EC 1.1.1.65). Catalysed by pyridoxine 4-dehydrogenase: QRX60_08960, QRX60_14865, QRX60_18715, QRX60_20145, QRX60_42530, QRX60_49850.
Pyridoxamine <=> Pyridoxal. Pyridoxamine + H2O + Oxygen <=> Pyridoxal + Ammonia + Hydrogen peroxide (R01710, EC 1.4.3.5). Catalysed by pyridoxamine 5'-phosphate oxidase: QRX60_11355, pdxH (QRX60_16490).
Pyridoxine <=> Pyridoxal. Pyridoxine + Oxygen <=> Pyridoxal + Hydrogen peroxide (R01711, EC 1.4.3.5). Catalysed by pyridoxamine 5'-phosphate oxidase: QRX60_11355, pdxH.
L-Homoserine <=> O-Phospho-L-homoserine. ATP + L-Homoserine <=> ADP + O-Phospho-L-homoserine (R01771, EC 2.7.1.39). Catalysed by homoserine kinase: thrB (QRX60_20480).
O-Phospho-L-homoserine <=> L-Threonine. O-Phospho-L-homoserine + H2O <=> L-Threonine + Orthophosphate (R01466, EC 4.2.3.1). Catalysed by threonine synthase: QRX60_00550, thrC (QRX60_20475), QRX60_37420, thrC (QRX60_50120).
L-Threonine <=> Glycine. L-Threonine <=> Glycine + Acetaldehyde (R00751, EC 4.1.2.48). Catalysed by threonine aldolase: QRX60_13065.
L-Homoserine <=> L-Aspartate 4-semialdehyde. L-Homoserine + NAD+ <=> L-Aspartate 4-semialdehyde + NADH + H+ (R01773, EC 1.1.1.3). Catalysed by homoserine dehydrogenase: QRX60_20470.
L-Homoserine <=> L-Aspartate 4-semialdehyde. L-Homoserine + NADP+ <=> L-Aspartate 4-semialdehyde + NADPH + H+ (R01775, EC 1.1.1.3). Catalysed by homoserine dehydrogenase: QRX60_20470.
L-Homoserine <=> O-Succinyl-L-homoserine. Succinyl-CoA + L-Homoserine <=> CoA + O-Succinyl-L-homoserine (R01777, EC 2.3.1.46). Catalysed by homoserine O-acetyltransferase/O-succinyltransferase: QRX60_19805.
Androstenedione <=> Androsta-1,4-diene-3,17-dione. Androstenedione + Acceptor <=> Androsta-1,4-diene-3,17-dione + Reduced acceptor (R09884, EC 1.3.99.4). Catalysed by 3-oxosteroid 1-dehydrogenase: kstD (QRX60_04390), kstD (QRX60_26330).
Androsta-1,4-diene-3,17-dione <=> 9alpha-Hydroxyandrosta-1,4-diene-3,17-dione. Androsta-1,4-diene-3,17-dione + 2 Reduced ferredoxin + 2 H+ + Oxygen <=> 9alpha-Hydroxyandrosta-1,4-diene-3,17-dione + 2 Oxidized ferredoxin + H2O (R09860, EC 1.14.15.30). Catalysed by 3-ketosteroid 9alpha-monooxygenase subunit A: QRX60_26325; 3-ketosteroid 9alpha-monooxygenase subunit B: QRX60_26315.
3-Hydroxy-9,10-secoandrosta-1,3,5(10)-triene-9,17-dione <=> 3,4-Dihydroxy-9,10-secoandrosta-1,3,5(10)-triene-9,17-dione. 3-Hydroxy-9,10-secoandrosta-1,3,5(10)-triene-9,17-dione + Reduced FMN + Oxygen <=> 3,4-Dihydroxy-9,10-secoandrosta-1,3,5(10)-triene-9,17-dione + FMN + H2O (R09819, EC 1.14.14.12). Catalysed by 3-hydroxy-9,10-secoandrosta-1,3,5(10)-triene-9,17-dione monooxygenase: QRX60_26340, QRX60_45000, QRX60_50940.
3,4-Dihydroxy-9,10-secoandrosta-1,3,5(10)-triene-9,17-dione <=> 3-Hydroxy-5,9,17-trioxo-4,5:9,10-disecoandrosta-1(10),2-dien-4-oate. 3,4-Dihydroxy-9,10-secoandrosta-1,3,5(10)-triene-9,17-dione + Oxygen <=> 3-Hydroxy-5,9,17-trioxo-4,5:9,10-disecoandrosta-1(10),2-dien-4-oate (R04597, EC 1.13.11.25). Catalysed by 3,4-dihydroxy-9,10-secoandrosta-1,3,5(10)-triene-9,17-dione 4,5-dioxygenase: QRX60_26350.
Links 3-Hydroxy-5,9,17-trioxo-4,5:9,10-disecoandrosta-1(10),2-dien-4-oate and 3-[(3aS,4S,7aS)-7a-Methyl-1,5-dioxo-octahydro-1H-inden-4-yl]propanoate. 3-Hydroxy-5,9,17-trioxo-4,5:9,10-disecoandrosta-1(10),2-dien-4-oate + H2O <=> 3-[(3aS,4S,7aS)-7a-Methyl-1,5-dioxo-octahydro-1H-inden-4-yl]propanoate + (2Z,4Z)-2-Hydroxyhexa-2,4-dienoate (R09883, EC 3.7.1.17). Catalysed by 4,5:9,10-diseco-3-hydroxy-5,9,17-trioxoandrosta-1(10),2-diene-4-oate hydrolase: QRX60_26345.
